One subsystem of AGORA 1.03 Parasutterella excrementihominis YIT 11859, a genome-scale metabolic model of Parasutterella excrementihominis YIT 11859: 4 reactions and 4 genes.

- D-ribulose 5-phosphate(2-) <=> D-Arabinose 5-phosphate in the cytosol. arabinose-5-phosphate isomerase (EC 5.3.1.13), encoded by g.3277.peg.1870.
- L-Ribulose 5-phosphate <=> L-Xylulose 5-phosphate in the cytosol. L-ribulose-5-phosphate 3-epimerase, encoded by 762966.3.peg.1571.
- H2O + 2 NAD+ + UDPglucose <=> 3 H+ + 2 NADH + UDP-D-glucuronate in the cytosol. UDPglucoseNAD+ oxidoreductase, encoded by g.3277.peg.99.
- aldehydo-D-xylose <=> D-xylulose in the cytosol. xylose isomerase (EC 5.3.1.5), encoded by g.3277.peg.919.

Genes: g.3277.peg.1870, 762966.3.peg.1571, g.3277.peg.99, g.3277.peg.919

Subsystem: Pentose and glucuronate interconversions